One subsystem of 1163740.3 (emmamglass/PATHGENN), a genome-scale metabolic model of Helicobacter pylori Shi112: 6 reactions and 13 genes.
The model file names no subsystems; reactions are grouped by the subsystem or pathway that their identifiers have in BiGG, VMH, KEGG or MetaCyc, so a group may be only a fragment of its pathway.
The model names genes by KEGG entries, such as brk:CWS35_01960. These are probably homologs, not this organism's own genes.

1. ATP:selenate adenylyltransferase, EC 2.7.7.4
   Selenate + ATP <-> PPi + Adenylylselenate  (cytosol)
   Genes: brk:CWS35_01960 or bra:BRADO1063 or fla:SY85_11130 or ahu:A6A40_03165 or pmob:HG718_01310 or ccoi:YSU_00810

2. Selenocystathionine L-homocysteine-lyase (deaminating), EC 4.4.1.8
   Selenocystathionine + H2O <-> NH3 + Pyruvate + Selenohomocysteine  (cytosol)
   Genes: hhp:HPSH112_00510

3. 5-methyltetrahydropteroyltri-L-glutamate:L-selenohomocysteine Se-methyltransferase, EC 2.1.1.13, 2.1.1.14
   5-Methyltetrahydropteroyltri-L-glutamate + Selenohomocysteine <-> Tetrahydropteroyltri-L-glutamate + Selenomethionine  (cytosol)
   Genes: daa:AKL17_2636

4. Hydrogen selenide:NADP+ oxidoreductase, EC 1.8.1.-, 1.8.1.9
   Selenite + 3 NADPH + 4 H+ <-> Selenide + 3 H2O + 3 NADP  (cytosol)
   Genes: tsh:Tsac_0928 or mhad:B586_16720 or hhp:HPSH112_05790 or hhp:HPSH112_02860

5. methaneselenol:NADP+ oxidoreductase, EC 1.8.1.9
   Methylselenic acid + 2 NADPH + 3 H+ <-> Methaneselenol + 2 H2O + 2 NADP  (cytosol)
   Genes: tsh:Tsac_0928 or mhad:B586_16720 or hhp:HPSH112_05790 or hhp:HPSH112_02860

6. Selenocysteine synthase, EC 2.9.1.1
   Selenophosphate + L-Seryl-tRNA(Sec) <-> L-Selenocysteinyl-tRNA(Sec) + Phosphate + 2 H+  (cytosol)
   Genes: hhp:HPSH112_07660

Subsystem: Selenocompound metabolism